One subsystem of S3_minglc_871_04-11-2021 (andreas-wagner-uzh/community-assembly-2022), a genome-scale metabolic model of an organism or community that the file does not name: 5 reactions.
The model file names no subsystems; reactions are grouped by the subsystem or pathway that their identifiers have in BiGG, VMH, KEGG or MetaCyc, so a group may be only a fragment of its pathway.

1. Methanethiol:oxygen oxidoreductase
   H2O + O2 + MTTL ⇌ H2O2 + Formaldehyde + H2S  (cytosol)

2. L-Homocysteine hydrogen-sulfide-lyase (deaminating)
   H2O + Homocysteine ⇌ NH3 + 2-Oxobutyrate + H2S  (cytosol)

3. Sulfur:oxygen oxidoreductase
   H2O + O2 + S ⇌ Sulfite  (cytosol)

4. ADP:sulfate adenylyltransferase
   ADP + Sulfate → Phosphate + APS  (cytosol)

5. AMP,sulfite:(FAD) oxidoreductase
   APS + fadh2 → FAD + AMP + Sulfite  (cytosol)

Subsystem: Sulfur metabolism